Pentose phosphate pathway in an organism or community that the file does not name
Subsystem of GCF_000016525.1-checkpoint (canc1993/cheshire-gapfilling), a genome-scale metabolic model of an organism or community that the file does not name. It holds 3 reactions and 1 gene.
The model file names no subsystems; reactions are grouped by the subsystem or pathway that their identifiers have in BiGG, VMH, KEGG or MetaCyc, so a group may be only a fragment of its pathway.

1. Ribose-5-phosphate isomerase (RPI), EC 5.3.1.6
   Alpha-D-Ribose 5-phosphate <=> D-Ribulose 5-phosphate  (cytosol)
   Genes: WP_004034778.1

2. Ribulose 5-phosphate 3-epimerase (RPE), EC 5.1.3.1
   D-Ribulose 5-phosphate <=> D-Xylulose 5-phosphate  (cytosol)

3. Transketolase (TKT2), EC 2.2.1.1
   D-Erythrose 4-phosphate + D-Xylulose 5-phosphate <=> D-Fructose 6-phosphate + Glyceraldehyde 3-phosphate  (cytosol)